One subsystem of SRR9206319.asm1 (Gibbons-Lab/2021_microbiome_course_data), a genome-scale metabolic model of an organism or community that the file does not name: 199 reactions and 75 genes (part 1 of 2).
The model file names no subsystems; reactions are grouped by the subsystem or pathway that their identifiers have in BiGG, VMH, KEGG or MetaCyc, so a group may be only a fragment of its pathway.

reaction | equation | compartment | EC | gene rule | PMID
1,2 diacylglycerol transport via flipping (periplasm to cytoplasm, n-C12:0) | 1,2-Diacyl-sn-glycerol (didodecanoyl, n-C12:0) [periplasm] -> 1,2-Diacyl-sn-glycerol (didodecanoyl, n-C12:0) [cytosol] | several | - | - | -
1,2 diacylglycerol transport via flipping (periplasm to cytoplasm, n-C14:0) | 1,2-Diacyl-sn-glycerol (ditetradecanoyl, n-C14:0) [periplasm] -> 1,2-Diacyl-sn-glycerol (ditetradecanoyl, n-C14:0) [cytosol] | several | - | - | -
1,2 diacylglycerol transport via flipping (periplasm to cytoplasm, n-C14:1) | 1,2-Diacyl-sn-glycerol (ditetradec-7-enoyl, n-C14:1) [periplasm] -> 1,2-Diacyl-sn-glycerol (ditetradec-7-enoyl, n-C14:1) [cytosol] | several | - | - | -
1,2 diacylglycerol transport via flipping (periplasm to cytoplasm, n-C16:0) | 1,2-Diacyl-sn-glycerol (dihexadecanoyl, n-C16:0) [periplasm] -> 1,2-Diacyl-sn-glycerol (dihexadecanoyl, n-C16:0) [cytosol] | several | - | - | -
1,2 diacylglycerol transport via flipping (periplasm to cytoplasm, n-C16:1) | 1,2-Diacyl-sn-glycerol (dihexadec-9-enoyl, n-C16:1) [periplasm] -> 1,2-Diacyl-sn-glycerol (dihexadec-9-enoyl, n-C16:1) [cytosol] | several | - | - | -
1,2 diacylglycerol transport via flipping (periplasm to cytoplasm, n-C18:0) | 1,2-Diacyl-sn-glycerol (dioctadecanoyl, n-C18:0) [periplasm] -> 1,2-Diacyl-sn-glycerol (dioctadecanoyl, n-C18:0) [cytosol] | several | - | - | -
1,2 diacylglycerol transport via flipping (periplasm to cytoplasm, n-C18:1) | 1,2-Diacyl-sn-glycerol (dioctadec-11-enoyl, n-C18:1) [periplasm] -> 1,2-Diacyl-sn-glycerol (dioctadec-11-enoyl, n-C18:1) [cytosol] | several | - | - | -
2 5 diketo D gluconate transport via proton symport  reversible  periplasm | 2,5-diketo-D-gluconate [periplasm] + H+ [periplasm] -> 2,5-diketo-D-gluconate [cytosol] + H+ [cytosol] | several | - | - | -
2-Acyl-sn-glycero-3-phosphatidate (n-C14:1) transporter via facilitated diffusion (periplasm) | 2-tetradec-7-enoyl-sn-glycerol 3-phosphate [periplasm] -> 2-tetradec-7-enoyl-sn-glycerol 3-phosphate [cytosol] | several | - | - | -
2-Acyl-sn-glycero-3-phosphoethanolamine (n-C12:0) transporter via facilitated diffusion (periplasm) | 2-Acyl-sn-glycero-3-phosphoethanolamine (n-C12:0) [periplasm] -> 2-Acyl-sn-glycero-3-phosphoethanolamine (n-C12:0) [cytosol] | several | - | - | -
2-Acyl-sn-glycero-3-phosphoethanolamine (n-C14:0) transporter via facilitated diffusion (periplasm) | 2-Acyl-sn-glycero-3-phosphoethanolamine (n-C14:0) [periplasm] -> 2-Acyl-sn-glycero-3-phosphoethanolamine (n-C14:0) [cytosol] | several | - | - | -
2-Acyl-sn-glycero-3-phosphoethanolamine (n-C14:1) transporter via facilitated diffusion (periplasm) | 2-Acyl-sn-glycero-3-phosphoethanolamine (n-C14:1) [periplasm] -> 2-Acyl-sn-glycero-3-phosphoethanolamine (n-C14:1) [cytosol] | several | - | - | -
2-Acyl-sn-glycero-3-phosphoethanolamine (n-C16:0) transporter via facilitated diffusion (periplasm) | 2-Acyl-sn-glycero-3-phosphoethanolamine (n-C16:0) [periplasm] -> 2-Acyl-sn-glycero-3-phosphoethanolamine (n-C16:0) [cytosol] | several | - | - | -
2-Acyl-sn-glycero-3-phosphoethanolamine (n-C16:1) transporter via facilitated diffusion (periplasm) | 2-Acyl-sn-glycero-3-phosphoethanolamine (n-C16:1) [periplasm] -> 2-Acyl-sn-glycero-3-phosphoethanolamine (n-C16:1) [cytosol] | several | - | - | -
2-Acyl-sn-glycero-3-phosphoethanolamine (n-C18:1) transporter via facilitated diffusion (periplasm) | 2-Acyl-sn-glycero-3-phosphoethanolamine (n-C18:1) [periplasm] -> 2-Acyl-sn-glycero-3-phosphoethanolamine (n-C18:1) [cytosol] | several | - | - | -
2-Acyl-sn-glycero-3-phosphoglycerol (n-C12:0) transporter via facilitated diffusion (periplasm) | 2-Acyl-sn-glycero-3-phosphoglycerol (n-C12:0) [periplasm] -> 2-Acyl-sn-glycero-3-phosphoglycerol (n-C12:0) [cytosol] | several | - | - | -
2-Acyl-sn-glycero-3-phosphoglycerol (n-C14:0) transporter via facilitated diffusion (periplasm) | 2-Acyl-sn-glycero-3-phosphoglycerol (n-C14:0) [periplasm] -> 2-Acyl-sn-glycero-3-phosphoglycerol (n-C14:0) [cytosol] | several | - | - | -
2-Acyl-sn-glycero-3-phosphoglycerol (n-C14:1) transporter via facilitated diffusion (periplasm) | 2-Acyl-sn-glycero-3-phosphoglycerol (n-C14:1) [periplasm] -> 2-Acyl-sn-glycero-3-phosphoglycerol (n-C14:1) [cytosol] | several | - | - | -
2-Acyl-sn-glycero-3-phosphoglycerol (n-C16:1) transporter via facilitated diffusion (periplasm) | 2-Acyl-sn-glycero-3-phosphoglycerol (n-C16:1) [periplasm] -> 2-Acyl-sn-glycero-3-phosphoglycerol (n-C16:1) [cytosol] | several | - | - | -
2-Acyl-sn-glycero-3-phosphoglycerol (n-C18:0) transporter via facilitated diffusion (periplasm) | 2-Acyl-sn-glycero-3-phosphoglycerol (n-C18:0) [periplasm] -> 2-Acyl-sn-glycero-3-phosphoglycerol (n-C18:0) [cytosol] | several | - | - | -
2-Acyl-sn-glycero-3-phosphoglycerol (n-C18:1) transporter via facilitated diffusion (periplasm) | 2-Acyl-sn-glycero-3-phosphoglycerol (n-C18:1) [periplasm] -> 2-Acyl-sn-glycero-3-phosphoglycerol (n-C18:1) [cytosol] | several | - | - | -
2 ketogluconate transporter | 2-Dehydro-D-gluconate [periplasm] + H+ [periplasm] -> 2-Dehydro-D-gluconate [cytosol] + H+ [cytosol] | several | - | - | -
4 Oxopentanoate transport via Na symport | 4 Oxopentanoate [periplasm] + Sodium [periplasm] -> 4 Oxopentanoate [cytosol] + Sodium [cytosol] | several | - | - | -
N-Acetyl-D-glucosamine transport via PEP:Pyr PTS  (periplasm) | N-Acetyl-D-glucosamine [periplasm] + Phosphoenolpyruvate [cytosol] -> N-Acetyl-D-glucosamine 6-phosphate [cytosol] + Pyruvate [cytosol] | several | - | k141_338_2 | -
Adenosine transport in via proton symport (periplasm) | Adenosine [periplasm] + H+ [periplasm] -> Adenosine [cytosol] + H+ [cytosol] | several | - | k141_188_35 | -
AEP transport via ABC system periplasm | 2-Aminoethylphosphonate [periplasm] + ATP [cytosol] + H2O [cytosol] -> 2-Aminoethylphosphonate [cytosol] + ADP [cytosol] + H+ [cytosol] + Phosphate [cytosol] | several | - | k141_579_33 | -
L-alanine transport via ABC system (periplasm) | L-Alanine [periplasm] + ATP [cytosol] + H2O [cytosol] -> ADP [cytosol] + L-Alanine [cytosol] + H+ [cytosol] + Phosphate [cytosol] | several | - | k141_436_10 or k141_54_10 or (k141_26_41 and k141_54_10) | -
L-alanine transport in via proton symport (periplasm) | L-Alanine [periplasm] + H+ [periplasm] -> L-Alanine [cytosol] + H+ [cytosol] | several | - | k141_405_17 | -
Ampicilin transport  periplasm | Ampicillin [periplasm] -> Ampicillin [cytosol] | several | - | - | -
L-arabinose transport via proton symport (periplasm) | L-Arabinose [periplasm] + H+ [periplasm] -> L-Arabinose [cytosol] + H+ [cytosol] | several | - | k141_353_6 | -
L-arginine transport via ABC system (periplasm) | L-Arginine [periplasm] + ATP [cytosol] + H2O [cytosol] -> ADP [cytosol] + L-Arginine [cytosol] + H+ [cytosol] + Phosphate [cytosol] | several | 3.6.3.21 | k141_578_35 or k141_94_69 | -
L-aspartate transport via ABC system (periplasm) | L-Aspartate [periplasm] + ATP [cytosol] + H2O [cytosol] -> ADP [cytosol] + L-Aspartate [cytosol] + H+ [cytosol] + Phosphate [cytosol] | several | 3.6.3.21 | k141_54_8 or k141_94_69 | -
L-aspartate uptake via facillitated diffusion | L-Aspartate [periplasm] <-> L-Aspartate [cytosol] | several | - | k141_99_1 | -
Succinate:aspartate antiporter (periplasm) | L-Aspartate [periplasm] + Succinate [cytosol] <-> L-Aspartate [cytosol] + Succinate [periplasm] | several | - | k141_31_3 | -
Succinate transport via diffusion in (periplasm) | Succinate [periplasm] <-> Succinate [cytosol] | several | - | k141_99_1 | -
Succinate:fumarate antiporter (periplasm) | Fumarate [periplasm] + Succinate [cytosol] <-> Fumarate [cytosol] + Succinate [periplasm] | several | - | k141_31_3 | -
Fumarate transport via diffusion in (periplasm) | Fumarate [periplasm] <-> Fumarate [cytosol] | several | - | k141_99_1 | -
Succintate transport via proton symport (3 H) (periplasm) | 3 H+ [periplasm] + Succinate [periplasm] -> 3 H+ [cytosol] + Succinate [cytosol] | several | - | k141_31_3 | -
Succinate:malate antiporter (periplasm) | L-Malate [periplasm] + Succinate [cytosol] <-> L-Malate [cytosol] + Succinate [periplasm] | several | - | k141_31_3 | -
Succinate:D-tartrate antiporter (periplasm) | Succinate [cytosol] + D-tartrate [periplasm] <-> Succinate [periplasm] + D-tartrate [cytosol] | several | - | k141_31_3 | -
D Tartrate facilitated transport periplasm | D-tartrate [periplasm] <-> D-tartrate [cytosol] | several | - | k141_89_1 | -
L-asparate transport via proton symport (3 H) (periplasm) | L-Aspartate [periplasm] + 3 H+ [periplasm] -> L-Aspartate [cytosol] + 3 H+ [cytosol] | several | - | k141_31_3 | -
Calcium transport via ABC system (periplasm) | ATP [cytosol] + Calcium [periplasm] + H2O [cytosol] -> ADP [cytosol] + Calcium [cytosol] + H+ [cytosol] + Phosphate [cytosol] | several | 3.6.3.8 | k141_409_71 | -
Choline transport via ABC system (periplasm) | ATP [cytosol] + Choline [periplasm] + H2O [cytosol] -> ADP [cytosol] + Choline [cytosol] + H+ [cytosol] + Phosphate [cytosol] | several | - | k141_588_10 or (k141_588_10 and k141_588_11) | -
Chloramphenicol transport via diffusion  periplasm to cytosol | Chloramphenicol [periplasm] -> Chloramphenicol [cytosol] | several | - | - | -
CO2 transporter via diffusion (periplasm) | CO2 [periplasm] <-> CO2 [cytosol] | several | - | none (spontaneous) | -
L-carnitine transport via ABC system (periplasm) | ATP [cytosol] + L-Carnitine [periplasm] + H2O [cytosol] -> ADP [cytosol] + L-Carnitine [cytosol] + H+ [cytosol] + Phosphate [cytosol] | several | - | k141_588_10 or (k141_588_10 and k141_588_11) | -
Crotonobetaine transport via ABC system (periplasm) | ATP [cytosol] + Crotonobetaine [periplasm] + H2O [cytosol] -> ADP [cytosol] + Crotonobetaine [cytosol] + H+ [cytosol] + Phosphate [cytosol] | several | - | k141_588_10 and k141_588_11 | -
Cronobetaine outward transport (H+ antiport) | Crotonobetaine [periplasm] + H+ [periplasm] <-> Crotonobetaine [cytosol] + H+ [cytosol] | several | - | - | -
Copper transport via ABC system (periplasm) | ATP [cytosol] + Copper [periplasm] + H2O [cytosol] -> ADP [cytosol] + Copper [cytosol] + H+ [cytosol] + Phosphate [cytosol] | several | 3.6.3.4 | k141_203_3 or k141_269_6 or k141_407_24 | -
Cytidine transport in via proton symport (periplasm) | Cytidine [periplasm] + H+ [periplasm] -> Cytidine [cytosol] + H+ [cytosol] | several | - | k141_188_35 | -
Co transport via diffusion (periplasm to cytosol) | Carbon monoxide [periplasm] <-> Carbon monoxide [cytosol] | several | - | none (spontaneous) | -
Deoxyadenosine transport in via proton symport (periplasm) | Deoxyadenosine [periplasm] + H+ [periplasm] -> Deoxyadenosine [cytosol] + H+ [cytosol] | several | - | k141_188_35 | -
D-alanine transport via ABC peptide transporter | D-Alanine [periplasm] + ATP [cytosol] + H2O [cytosol] -> ADP [cytosol] + D-Alanine [cytosol] + H+ [cytosol] + Phosphate [cytosol] | several | - | - | -
D-arabinose transport via proton symport (periplasm) | D Arabinose [periplasm] + H+ [periplasm] -> D Arabinose [cytosol] + H+ [cytosol] | several | - | k141_353_6 | -
Deoxycytidine transport in via proton symport (periplasm) | Deoxycytidine [periplasm] + H+ [periplasm] -> Deoxycytidine [cytosol] + H+ [cytosol] | several | - | k141_188_35 | -
Deoxyguanosine transport in via proton symport (periplasm) | Deoxyguanosine [periplasm] + H+ [periplasm] -> Deoxyguanosine [cytosol] + H+ [cytosol] | several | - | k141_188_35 | -
Deoxyinosine transport in via proton symport (periplasm) | Deoxyinosine [periplasm] + H+ [periplasm] -> Deoxyinosine [cytosol] + H+ [cytosol] | several | - | k141_188_35 | -
Deoxy D ribose transport via proton symport periplasm | Deoxyribose [periplasm] + H+ [periplasm] -> Deoxyribose [cytosol] + H+ [cytosol] | several | - | k141_529_33 | -
Deoxyuridine transport in via proton symport (periplasm) | Deoxyuridine [periplasm] + H+ [periplasm] -> Deoxyuridine [cytosol] + H+ [cytosol] | several | - | k141_188_35 | -
1-deoxy-d-xyluose transport | 1-deoxy-D-xylulose [periplasm] + H+ [periplasm] -> 1-deoxy-D-xylulose [cytosol] + H+ [cytosol] | several | - | - | -
D-lactate transport via proton symport (periplasm) | H+ [periplasm] + D-Lactate [periplasm] -> H+ [cytosol] + D-Lactate [cytosol] | several | - | k141_24_20 | -
Fatty-acid--CoA ligase (butanoate transport via vectoral Co-A coupling) | ATP [cytosol] + Butyrate (n-C4:0) [periplasm] + CoA [cytosol] + H+ [periplasm] -> AMP [cytosol] + Butanoyl-CoA [cytosol] + H+ [cytosol] + Diphosphate [cytosol] | several | - | k141_359_3 | -
Fatty-acid--CoA ligase (isovalerate transport via vectoral Co-A coupling) | 3-Methylbutanoic acid [periplasm] + ATP [cytosol] + CoA [cytosol] + H+ [periplasm] -> AMP [cytosol] + H+ [cytosol] + Isovaleryl-CoA [cytosol] + Diphosphate [cytosol] | several | - | k141_359_3 | -
Fatty-acid--CoA ligase (pentanoate / valerate transport via vectoral Co-A coupling) | ATP [cytosol] + CoA [cytosol] + H+ [periplasm] + Pentanoate [periplasm] -> AMP [cytosol] + H+ [cytosol] + Diphosphate [cytosol] + Pentanoyl-CoA [cytosol] | several | - | k141_303_5 or k141_359_3 or k141_516_3 | -
Formaldehyde transport via diffusion (periplasm) | Formaldehyde [periplasm] <-> Formaldehyde [cytosol] | several | - | none (spontaneous) | -
Iron (III) transport via ABC system (GTP) (periplasm) | Iron (Fe3+) [periplasm] + GTP [cytosol] + H2O [cytosol] -> Iron (Fe3+) [cytosol] + GDP [cytosol] + H+ [cytosol] + Phosphate [cytosol] | several | - | k141_533_4 | -
Enterochelin transport2 via ABC system periplasm | ATP [cytosol] + Enterochelin [cytosol] + H2O [cytosol] -> ADP [cytosol] + Enterochelin [periplasm] + H+ [cytosol] + Phosphate [cytosol] | several | - | k141_529_10 | -
Fructose transport via PEP:Pyr PTS (f6p generating) (periplasm) | D-Fructose [periplasm] + Phosphoenolpyruvate [cytosol] -> D-Fructose 6-phosphate [cytosol] + Pyruvate [cytosol] | several | - | k141_338_2 | -
D-fructose transport via PEP:Pyr PTS (periplasm) | D-Fructose [periplasm] + Phosphoenolpyruvate [cytosol] -> D-Fructose 1-phosphate [cytosol] + Pyruvate [cytosol] | several | - | k141_338_2 | -
L-fucose transport via proton symport (periplasm) | L-Fucose [periplasm] + H+ [periplasm] -> L-Fucose [cytosol] + H+ [cytosol] | several | - | k141_529_33 | -
Fumarate transport via proton symport (3 H) (periplasm) | Fumarate [periplasm] + 3 H+ [periplasm] -> Fumarate [cytosol] + 3 H+ [cytosol] | several | - | k141_31_3 | -
D-galactarte transport via proton symport, reversible (periplasm) | D-Galactarate [periplasm] + H+ [periplasm] -> D-Galactarate [cytosol] + H+ [cytosol] | several | - | k141_137_9 or k141_407_61 | -
Galactitol transport via PEP:Pyr PTS (periplasm) | Galactitol [periplasm] + Phosphoenolpyruvate [cytosol] -> Galactitol 1-phosphate [cytosol] + Pyruvate [cytosol] | several | - | k141_338_2 | -
D-galactose transport via ABC system (periplasm) | ATP [cytosol] + D-Galactose [periplasm] + H2O [cytosol] -> ADP [cytosol] + D-Galactose [cytosol] + H+ [cytosol] + Phosphate [cytosol] | several | 3.6.3.17 | k141_26_41 | -
D-galactose transport in via proton symport (periplasm) | D-Galactose [periplasm] + H+ [periplasm] -> D-Galactose [cytosol] + H+ [cytosol] | several | - | k141_353_6 | -
D-glucuronate transport via proton symport, reversible (periplasm) | D-Glucuronate [periplasm] + H+ [periplasm] -> D-Glucuronate [cytosol] + H+ [cytosol] | several | - | k141_137_9 or k141_586_19 | -
D-glucose transport via PEP:Pyr PTS (periplasm) | D-Glucose [periplasm] + Phosphoenolpyruvate [cytosol] -> D-Glucose 6-phosphate [cytosol] + Pyruvate [cytosol] | several | - | k141_338_2 | -
D-glucose transport in via proton symport (periplasm) | D-Glucose [periplasm] + H+ [periplasm] -> D-Glucose [cytosol] + H+ [cytosol] | several | - | k141_353_6 or k141_486_12 | -
L-glutamine transport via ABC system (periplasm) | ATP [cytosol] + L-Glutamine [periplasm] + H2O [cytosol] -> ADP [cytosol] + L-Glutamine [cytosol] + H+ [cytosol] + Phosphate [cytosol] | several | 3.6.3.21 | k141_94_69 | -
4-aminobutyrate/glutamate antiport (periplasm) | 4-Aminobutanoate [cytosol] + L-Glutamate [periplasm] <-> 4-Aminobutanoate [periplasm] + L-Glutamate [cytosol] | several | - | k141_94_41 | -
L-glutamate transport via ABC system (periplasm) | ATP [cytosol] + L-Glutamate [periplasm] + H2O [cytosol] -> ADP [cytosol] + L-Glutamate [cytosol] + H+ [cytosol] + Phosphate [cytosol] | several | 3.6.3.21 | k141_54_8 or k141_94_69 | -
Glycolate transport via proton symport, reversible (periplasm) | Glycolate [periplasm] + H+ [periplasm] -> Glycolate [cytosol] + H+ [cytosol] | several | - | k141_24_20 | -
Glycerol transport via channel (periplasm) | Glycerol [cytosol] <-> Glycerol [periplasm] | several | - | none (spontaneous) | -
Glycine transport via facillitated diffusion | Glycine [cytosol] <-> Glycine [periplasm] | several | - | - | -
Guanosine transport in via proton symport (periplasm) | Guanosine [periplasm] + H+ [periplasm] -> Guanosine [cytosol] + H+ [cytosol] | several | - | k141_188_35 | -
Glutathione export via ABC system (cytoplasm to periplasm) | ATP [cytosol] + Reduced glutathione [cytosol] + H2O [cytosol] -> ADP [cytosol] + Reduced glutathione [periplasm] + H+ [cytosol] + Phosphate [cytosol] | several | - | k141_327_3 or k141_529_10 or (k141_327_3 and k141_51_17) | -
H2O transport via diffusion (periplasm) | H2O [periplasm] <-> H2O [cytosol] | several | - | none (spontaneous) | -
Hydrogen transport diffusion (periplasm) | Hydrogen [periplasm] <-> Hydrogen [cytosol] | several | - | (k141_51_13 and k141_51_14 and k141_51_15) (can also be spontaneous) | -
Mercury  Hg2  transport via diffusion  periplasm to cytoplasm | Mercury charged 2 [periplasm] -> Mercury charged 2 [cytosol] | several | - | - | -
L-histidine transport via ABC system (periplasm) | ATP [cytosol] + H2O [cytosol] + L-Histidine [periplasm] -> ADP [cytosol] + H+ [cytosol] + L-Histidine [cytosol] + Phosphate [cytosol] | several | 3.6.3.21 | k141_436_10 or k141_94_69 | -
L-isoleucine transport via ABC system (periplasm) | ATP [cytosol] + H2O [cytosol] + L-Isoleucine [periplasm] -> ADP [cytosol] + H+ [cytosol] + L-Isoleucine [cytosol] + Phosphate [cytosol] | several | - | k141_54_10 or k141_94_69 or (k141_26_41 and k141_54_10) or (k141_436_10 and k141_54_10) | -
Indole transport via proton symport, irreversible (periplasm) | H+ [periplasm] + Indole [periplasm] -> H+ [cytosol] + Indole [cytosol] | several | - | k141_345_3 or k141_404_27 or (k141_345_3 and k141_51_4) or (k141_370_39 and k141_404_27) | -
Inosine transport in via proton symport (periplasm) | H+ [periplasm] + Inosine [periplasm] -> H+ [cytosol] + Inosine [cytosol] | several | - | k141_188_35 | -
L-alanyl-L-glutamate transport in via proton symport (periplasm) | L-alanine-L-glutamate [periplasm] + H+ [periplasm] -> L-alanine-L-glutamate [cytosol] + H+ [cytosol] | several | - | k141_26_66 or k141_405_17 | -
L-leucine transport via ABC system (periplasm) | ATP [cytosol] + H2O [cytosol] + L-Leucine [periplasm] -> ADP [cytosol] + H+ [cytosol] + L-Leucine [cytosol] + Phosphate [cytosol] | several | - | k141_436_10 or k141_54_10 or k141_94_69 or (k141_26_41 and k141_54_10) or (k141_436_10 and k141_54_10) | -
L-Lyxose transport via proton symport (periplasm) | H+ [periplasm] + L-Lyxose [periplasm] -> H+ [cytosol] + L-Lyxose [cytosol] | several | - | k141_94_15 | -
L-lactate reversible transport via proton symport (periplasm) | H+ [periplasm] + L-Lactate [periplasm] -> H+ [cytosol] + L-Lactate [cytosol] | several | - | k141_24_20 | -
Maltohexaose transport via ABC system (periplasm) | ATP [cytosol] + H2O [cytosol] + Maltohexaose [periplasm] -> ADP [cytosol] + H+ [cytosol] + Maltohexaose [cytosol] + Phosphate [cytosol] | several | - | k141_437_15 or k141_578_35 | -
Maltose transport via ABC system (periplasm) | ATP [cytosol] + H2O [cytosol] + Maltose [periplasm] -> ADP [cytosol] + H+ [cytosol] + Maltose [cytosol] + Phosphate [cytosol] | several | 3.6.3.19 | k141_437_15 or k141_578_35 | -
Maltose transport via PEP:Pyr PTS (periplasm) | Maltose [periplasm] + Phosphoenolpyruvate [cytosol] -> Maltose 6'-phosphate [cytosol] + Pyruvate [cytosol] | several | - | k141_338_2 | -
Malate transport via proton symport (3 H) (periplasm) | 3 H+ [periplasm] + L-Malate [periplasm] -> 3 H+ [cytosol] + L-Malate [cytosol] | several | - | k141_31_3 | -
D-mannose transport via PEP:Pyr PTS (periplasm) | D-Mannose [periplasm] + Phosphoenolpyruvate [cytosol] -> D-Mannose 6-phosphate [cytosol] + Pyruvate [cytosol] | several | - | k141_338_2 | -
Melibiose transport in via symport (periplasm) | H+ [periplasm] + Melibiose [periplasm] -> H+ [cytosol] + Melibiose [cytosol] | several | - | k141_586_45 | -
Methanol reversible transport via diffusion (periplasm) | Methanol [periplasm] <-> Methanol [cytosol] | several | - | none (spontaneous) | -
1-O-methyl-Beta-D-glucuronate transport via proton symport (periplasm) | H+ [periplasm] + 1-O-methyl-Beta-D-glucuronate [periplasm] -> H+ [cytosol] + 1-O-methyl-Beta-D-glucuronate [cytosol] | several | - | k141_586_45 | -
L-methionine transport via ABC system (periplasm) | ATP [cytosol] + H2O [cytosol] + L-Methionine [periplasm] -> ADP [cytosol] + H+ [cytosol] + L-Methionine [cytosol] + Phosphate [cytosol] | several | - | k141_353_61 or k141_417_5 or k141_94_69 or (k141_26_12 and k141_353_61) or (k141_26_12 and k141_94_69) | -

Subsystem: Transport, Inner Membrane